AGORA2 Streptococcus pneumoniae GA47688: Propanoate metabolism
Organism: Streptococcus pneumoniae GA47688
3 reactions and 4 genes.

reaction | equation | compartment | EC | gene rule | PMID
2-Oxobutanoate formate lyase | 2-Oxobutanoate + Coenzyme A -> Formate + Propanoyl-CoA | cytosol | 2.3.1.54 | SPAR103_RS04685 or SPAR103_RS05520 | -
Phosphate acetyltransferase | hydrogenphosphate + Propanoyl-CoA -> Coenzyme A + Propanoyl phosphate | cytosol | 2.3.1.8 | SPAR103_RS05945 | -
Propionate kinase | ADP + Propanoyl phosphate <-> ATP + Propionate | cytosol | 2.7.2.1 | SPAR103_RS12705 | -

Genes: SPAR103_RS04685, SPAR103_RS05520, SPAR103_RS12705, SPAR103_RS05945